Fructose and mannose metabolism in Lactiplantibacillus plantarum
Subsystem of Lactobacillus plantarum strain BDGP2 (Tjmoutinho/Lactobacillus), a genome-scale metabolic model of Lactiplantibacillus plantarum. It holds 9 reactions and 11 genes.
The model file names no subsystems; reactions are grouped by the subsystem or pathway that their identifiers have in BiGG, VMH, KEGG or MetaCyc, so a group may be only a fragment of its pathway.

reaction | equation | compartment | EC | gene rule | PMID
rxn03886_c: D-sorbitol-6-phosphate:NAD 2-oxidoreductase | NAD + Sorbitol 6-phosphate <-> NADH + H+ + D-fructose-6-phosphate | cytosol | 1.1.1.140 | 1590_._549_._peg_._2650 or 1590_._549_._peg_._2650 | -
rxn02262_c: ATP:6-deoxy-L-galactose 1-phosphotransferase | ATP + L-Fucose <-> ADP + H+ + L-Fucose 1-phosphate | cytosol | 2.7.1.52 | 1590_._549_._peg_._620 | -
rxn00627_c: ATP:D-fructose 1-phosphotransferase | ATP + D-Fructose <-> ADP + H+ + D-fructose-1-phosphate | cytosol | 2.7.1.3 | 1590_._549_._peg_._52 | -
rxn01492_c: ATP:D-fructose-1-phosphate 6-phosphotransferase | ATP + D-fructose-1-phosphate <-> ADP + H+ + D-fructose-1,6-bisphosphate | cytosol | 2.7.1.56 | 1590_._549_._peg_._620 or 1590_._549_._peg_._2489 | -
rxn01870_c: D-Fructose 1-phosphate D-glyceraldehyde-3-phosphate-lyase | D-fructose-1-phosphate <-> Glycerone-phosphate + D-Glyceraldehyde | cytosol | 4.1.2.13 | 1590_._549_._peg_._2993 | -
rxn01621_c: L-Rhamnulose-1-phosphate lactaldehyde-lyase | L-Rhamnulose 1-phosphate <-> Glycerone-phosphate + L-Lactaldehyde | cytosol | 4.1.2.19 | 1590_._549_._peg_._2582 or (1590_._549_._peg_._1782 or 1590_._549_._peg_._2543) | -
rxn00780_c: ATP:D-glyceraldehyde 3-phosphotransferase | ATP + D-Glyceraldehyde <-> ADP + H+ + Glyceraldehyde3-phosphate | cytosol | 2.7.1.28 | 1590_._549_._peg_._2319 | -
rxn01761_c: L-Rhamnose ketol-isomerase | L-Rhamnose <-> L-Rhamnulose | cytosol | 5.3.1.14 | 1590_._549_._peg_._2583 or 1590_._549_._peg_._2583 | -
rxn02161_c: ATP:L-rhamnulose 1-phosphotransferase | ATP + L-Rhamnulose <-> ADP + H+ + L-Rhamnulose 1-phosphate | cytosol | 2.7.1.5 | 1590_._549_._peg_._2585 | -